Cardiolipin Biosynthesis CL(12:0/i-17:0/i-18:0/a-21:0) (SMP0194509)

Organism: Homo sapiens
Category: Metabolite Pathway / Metabolic

Summary:
Cardiolipin (CL) is an important component of the inner mitochondrial membrane where it constitutes about 20% of the total lipid composition. It is essential for the optimal function of numerous enzymes that are involved in mitochondrial energy metabolism (Wikipedia). Cardiolipin biosynthesis occurs mainly in the mitochondria, but there also exists an alternative synthesis route for CDP-diacylglycerol that takes place in the endoplasmic reticulum. This second route may supplement this pathway. All membrane-localized enzymes are coloured dark green in the image. First, dihydroxyacetone phosphate (or glycerone phosphate) from glycolysis is used by the cytosolic enzyme glycerol-3-phosphate dehydrogenase [NAD(+)] to synthesize sn-glycerol 3-phosphate. Second, the mitochondrial outer membrane enzyme glycerol-3-phosphate acyltransferase esterifies an acyl-group to the sn-1 position of sn-glycerol 3-phosphate to form 1-acyl-sn-glycerol 3-phosphate (lysophosphatidic acid or LPA). Third, the enzyme 1-acyl-sn-glycerol-3-phosphate acyltransferase converts LPA into phosphatidic acid (PA or 1,2-diacyl-sn-glycerol 3-phosphate) by esterifying an acyl-group to the sn-2 position of the glycerol backbone. PA is then transferred to the inner mitochondrial membrane to continue cardiolipin synthesis. Fourth, magnesium-dependent phosphatidate cytidylyltransferase catalyzes the conversion of PA into CDP-diacylglycerol. Fifth, CDP-diacylglycerol--glycerol-3-phosphate 3-phosphatidyltransferase synthesizes phosphatidylglycerophosphate (PGP). Sixth, phosphatidylglycerophosphatase and protein-tyrosine phosphatase dephosphorylates PGP to form phosphatidylglycerol (PG). Last, cardiolipin synthase catalyzes the synthesis of cardiolipin by transferring a phosphatidyl group from a second CDP-diacylglycerol to PG. It requires a divalent metal cation cofactor.

Proteins:
Glycerol-3-phosphate dehydrogenase [NAD(+)], cytoplasmic (GPD1, P21695); 1-Acyl-sn-glycerol-3-phosphate acyltransferase epsilon (AGPAT5, Q9NUQ2); Phosphatidate cytidylyltransferase 2 (CDS2, O95674); CDP-diacylglycerol--glycerol-3-phosphate 3-phosphatidyltransferase, mitochondrial (PGS1, Q32NB8); Phosphatidylglycerophosphatase and protein-tyrosine phosphatase 1 (PTPMT1, Q8WUK0); Cardiolipin synthase (CRLS1, Q9UJA2); Glycerol-3-phosphate acyltransferase

Genes in the diagram:
GPAM

Metabolites:
CDP-DG(i-18:0/a-21:0); Coenzyme A; Cytidine monophosphate; Cytidine triphosphate; Dihydroxyacetone phosphate; Glycerol 3-phosphate; Hydrogen Ion; Isoheptadecanoyl-CoA; Lauroyl-CoA; LysoPA(12:0/0:0); NAD; NADH; PG(16:0/16:0); Phosphate; Pyrophosphate; Water

Reactions among these elements:
1. Dihydroxyacetone phosphate + NADH => Glycerol 3-phosphate + NAD; catalyst: Glycerol-3-phosphate dehydrogenase [NAD(+)], cytoplasmic (GPD1)
2. Lauroyl-CoA + Glycerol 3-phosphate => Coenzyme A + LysoPA(12:0/0:0); catalyst: Glycerol-3-phosphate acyltransferase (GPAM), glycerol-3-phosphate acyltransferase

References:
PMID 16678169, PMID 21173190, PMID 22409430, PMID 16460752, PMID 24549054, PMID 7772607, PMID 14702039, PMID 17974005